One subsystem of AGORA2 Helicobacter pylori HLJHP256, a genome-scale metabolic model of Helicobacter pylori HLJHP256, version 2.01: 3 reactions and 7 genes.
Reactions are grouped by the subsystem they have in other AGORA2 strains.

- 2 H+ + 2 superoxide → Hydrogen peroxide + O2 in the cytoplasm. Superoxide Dismutase (EC 1.15.1.1), encoded by B441_RS0106330.
- Hydrogen peroxide + Reduced thioredoxin → 2 H2O + Oxidized thioredoxin in the cytoplasm. hydrogen peroxide reductase (thioredoxin) (EC 1.11.1.7), encoded by B441_RS0104420 or B441_RS0107330.
- 2 Hydrogen peroxide → 2 H2O + O2 in the cytoplasm. Hydrogen-Peroxide:Hydrogen-Peroxide Oxidoreductase Ec:1.11.1.6, encoded by WP_000719555.1 or WP_017282104.1 or B441_RS0101200 or B441_RS0107090 or B441_RS0107090 or B441_RS0101200 or WP_017282104.1 or WP_000719555.1.

Subsystem: ROS detoxification